One subsystem of AGORA2 Enterococcus faecalis E1Sol, a genome-scale metabolic model of Enterococcus faecalis E1Sol, version 2.01: 10 reactions and 18 genes.

1. 2-dehydro-3-deoxy-6-phosphogalactonate aldolase, EC 4.1.2.21
   2-Dehydro-3-deoxy-D-galactonate 6-phosphate <=> Glyceraldehyde 3-phosphate + Pyruvate  (cytosol)
   Genes: EFJG_RS06505 or WP_002372599.1

2. Tagatose-bisphosphate aldolase, EC 4.1.2.40
   D-Tagatose 1,6-biphosphate <=> Dihydroxyacetone phosphate + Glyceraldehyde 3-phosphate  (cytosol)
   Genes: EFJG_RS09735 or EFJG_RS16665

3. galactose-6-phosphate isomerase, EC 5.3.1.26
   6-Phospho-D-galactose <=> D-Tagatose 6-phosphate  (cytosol)
   Genes: EFJG_RS16475 or EFJG_RS16480

4. 3-Ketolactose galactohydrolase
   3-Ketolactose + H2O <=> 3-Keto-beta-D-galactose + beta D-glucose  (cytosol)
   Genes: WP_002374650.1 or EFJG_RS16675

5. b-galactosidase, EC 3.2.1.23
   H2O + Lactose => D-Galactose + D-glucose  (cytosol)
   Genes: (WP_002374650.1 or EFJG_RS16675) or (EFJG_RS16675 or WP_002374650.1)

6. Galactokinase, EC 2.7.1.6
   ATP + D-Galactose => ADP + D-galactopyranose 1-phosphate + H+  (cytosol)
   Genes: EFJG_RS19880 or WP_025186577.1

7. Galactose-1-Phosphate Uridylyltransferase, EC 2.7.7.10, 2.7.7.64
   D-galactopyranose 1-phosphate + H+ + UTP <=> Diphosphate + UDP-D-galactose(2-)  (cytosol)
   Genes: EFJG_RS19870 or WP_002374029.1 or WP_029680396.1 or EFJG_RS13305

8. UDPglucose 4-Epimerase, EC 5.1.3.2
   UDPglucose <=> UDP-D-galactose(2-)  (cytosol)
   Genes: EFJG_RS15715 or EFJG_RS09445

9. UDPglucose-Hexose-1-Phosphate Uridylyltransferase, EC 2.7.7.12
   D-galactopyranose 1-phosphate + UDPglucose <=> D-Glucose 1-phosphate + UDP-D-galactose(2-)  (cytosol)

10. UTP-Glucose-1-Phosphate Uridylyltransferase, EC 2.7.7.9
   D-Glucose 1-phosphate + H+ + UTP <=> Diphosphate + UDPglucose  (cytosol)
   Genes: WP_002360159.1 or EFJG_RS16935

Genes: EFJG_RS06505, WP_002372599.1, EFJG_RS16475, EFJG_RS16480, EFJG_RS19880, WP_025186577.1, EFJG_RS19870, WP_002374029.1, WP_029680396.1, EFJG_RS13305, WP_002360159.1, EFJG_RS16935, WP_002374650.1, EFJG_RS16675, EFJG_RS09735, EFJG_RS16665, EFJG_RS15715, EFJG_RS09445

Subsystem: Galactose metabolism